Pathway: Biosynthesis of secondary metabolites - Actinobacteria bacterium (part 2 of 2)
KEGG pathway abai01110
Organism: Actinobacteria bacterium (Prokaryotes > Bacteria > Actinomycetota > unclassified Actinomycetes)
Derived from the reference map by orthology, which does not show that the pathway is active here.
Only part of this genome's gene assignments is listed here.

[Further reactions]
  D-Mannose 1-phosphate <=> GDP-mannose. GTP + D-Mannose 1-phosphate <=> Diphosphate + GDP-mannose (R00885, EC 2.7.7.13). Catalysed by mannose-1-phosphate guanylyltransferase: IMCC26256_111649.
  Indoleglycerol phosphate <=> Indole. Indoleglycerol phosphate <=> Indole + D-Glyceraldehyde 3-phosphate (R02340, EC 4.2.1.20). Catalysed by tryptophan synthase alpha chain: IMCC26256_111243; tryptophan synthase beta chain: IMCC26256_111244.
  L-Methionine <=> S-Adenosyl-L-methionine. Orthophosphate + Diphosphate + S-Adenosyl-L-methionine <=> ATP + L-Methionine + H2O (R00177, EC 2.5.1.6). Catalysed by S-adenosylmethionine synthetase: IMCC26256_111036.
  L-Serine <=> O-Acetyl-L-serine. L-Serine + Acetyl-CoA <=> O-Acetyl-L-serine + CoA (R00586, EC 2.3.1.30). Catalysed by serine O-acetyltransferase: IMCC26256_112119.
  Siroheme <=> 12,18-Didecarboxysiroheme. Siroheme <=> 12,18-Didecarboxysiroheme + 2 CO2 (R12000, EC 4.1.1.111). Catalysed by siroheme decarboxylase: IMCC26256_111978.
  Fe-coproporphyrin III <=> Heme. Fe-coproporphyrin III + 2 Hydrogen peroxide <=> Heme + 2 CO2 + 4 H2O (R11522, EC 1.3.98.5). Catalysed by hydrogen peroxide-dependent heme synthase: IMCC26256_11285.
  L-Arogenate <=> L-Phenylalanine. L-Arogenate <=> L-Phenylalanine + H2O + CO2 (R00691, EC 4.2.1.51). Catalysed by prephenate dehydratase: IMCC26256_1187.
  trans,trans-Farnesyl diphosphate <=> di-trans,poly-cis-Undecaprenyl diphosphate. trans,trans-Farnesyl diphosphate + 8 Isopentenyl diphosphate <=> di-trans,poly-cis-Undecaprenyl diphosphate + 8 Diphosphate (R06447, EC 2.5.1.31). Catalysed by undecaprenyl diphosphate synthase: IMCC26256_111466.
  Lanosterol <=> 4,4-Dimethyl-5alpha-cholesta-8,14,24-trien-3beta-ol. Lanosterol + 6 Reduced ferredoxin + 6 H+ + 3 Oxygen <=> 4,4-Dimethyl-5alpha-cholesta-8,14,24-trien-3beta-ol + Formate + 6 Oxidized ferredoxin + 4 H2O (R12323, EC 1.14.15.36). Catalysed by sterol 14alpha-demethylase: IMCC26256_1118.
  Acetyl-CoA <=> Malonyl-CoA. ATP + Acetyl-CoA + HCO3- <=> ADP + Orthophosphate + Malonyl-CoA (R00742, EC 6.4.1.2). Catalysed by acetyl-CoA carboxylase biotin carboxyl carrier protein: IMCC26256_111780; acetyl-CoA/propionyl-CoA/long-chain acyl-CoA carboxylase, biotin carboxylase, biotin carboxyl carrier protein: IMCC26256_111658.
  Acetaldehyde <=> Acetate. Acetaldehyde + NAD+ + H2O <=> Acetate + NADH + H+ (R00710, EC 1.2.1.3). Catalysed by aldehyde dehydrogenase (NAD+): IMCC26256_111389, IMCC26256_1124, IMCC26256_11645, IMCC26256_11890.
  Acetate <=> Acetyl-CoA. ATP + Acetate + CoA <=> AMP + Diphosphate + Acetyl-CoA (R00235, EC 6.2.1.1). Catalysed by acetyl-CoA synthetase: IMCC26256_112177.
  Propanoyl-CoA + Acetyl-CoA <=> 2-Methylacetoacetyl-CoA. Propanoyl-CoA + Acetyl-CoA <=> CoA + 2-Methylacetoacetyl-CoA (R00927, EC 2.3.1.16). Catalysed by acetyl-CoA acyltransferase: IMCC26256_111842, IMCC26256_11715, IMCC26256_1140.
  cis-beta-D-Glucosyl-2-hydroxycinnamate <=> cis-2-Hydroxycinnamate. cis-beta-D-Glucosyl-2-hydroxycinnamate + H2O <=> cis-2-Hydroxycinnamate + D-Glucose (R04998, EC 3.2.1.21). Catalysed by beta-glucosidase: IMCC26256_111541; beta-glucosidase: IMCC26256_111571, IMCC26256_112016.
  Malonyl-CoA <=> Dodecanoyl-[acyl-carrier protein]. Malonyl-CoA + Acetyl-CoA <=> Dodecanoyl-[acyl-carrier protein] (R11671). Catalysed by 3-oxoacyl-[acyl-carrier protein] reductase: IMCC26256_11601.
  L-Aspartate <=> Oxaloacetate. L-Aspartate + 2-Oxoglutarate <=> Oxaloacetate + L-Glutamate (R00355, EC 2.6.1.1). Catalysed by aspartate aminotransferase: IMCC26256_11661.
  Pyruvate <=> Acetyl-CoA. Pyruvate + CoA + NAD+ <=> Acetyl-CoA + CO2 + NADH + H+ (R00209, EC 1.2.1.104). Catalysed by pyruvate dehydrogenase E1 component: IMCC26256_111271; dihydrolipoyl dehydrogenase: IMCC26256_111948; pyruvate dehydrogenase E2 component (dihydrolipoyllysine-residue acetyltransferase): IMCC26256_111947.
  Pyruvate <=> Acetyl-CoA. 2 Reduced ferredoxin + Acetyl-CoA + CO2 + 2 H+ <=> 2 Oxidized ferredoxin + Pyruvate + CoA (R01196, EC 1.2.7.11). Catalysed by 2-oxoglutarate/2-oxoacid ferredoxin oxidoreductase subunit alpha: IMCC26256_111088; 2-oxoglutarate/2-oxoacid ferredoxin oxidoreductase subunit beta: IMCC26256_111089.
  Oxaloacetate <=> Phosphoenolpyruvate. GTP + Oxaloacetate <=> GDP + Phosphoenolpyruvate + CO2 (R00431, EC 4.1.1.32). Catalysed by phosphoenolpyruvate carboxykinase (GTP): IMCC26256_11758.
  Oxaloacetate <=> Phosphoenolpyruvate. ITP + Oxaloacetate <=> IDP + Phosphoenolpyruvate + CO2 (R00726, EC 4.1.1.32). Catalysed by phosphoenolpyruvate carboxykinase (GTP): IMCC26256_11758.
  Sinapyl alcohol <=> Syringyl lignin (R03919, EC 1.11.1.21). Catalysed by catalase-peroxidase: IMCC26256_111495.
  (S)-4-Hydroxymandelate <=> 4-Hydroxyphenylglyoxylate. (S)-4-Hydroxymandelate + Oxygen <=> 4-Hydroxyphenylglyoxylate + Hydrogen peroxide (R06633, EC 1.1.3.46). Catalysed by 4-hydroxymandelate oxidase: IMCC26256_11496.
  L-Tyrosine <=> 3-(4-Hydroxyphenyl)pyruvate. L-Tyrosine + 2-Oxoglutarate <=> 3-(4-Hydroxyphenyl)pyruvate + L-Glutamate (R00734, EC 2.6.1.1, 2.6.1.9). Catalysed by aspartate aminotransferase: IMCC26256_11661; histidinol-phosphate aminotransferase: IMCC26256_111254.
  Coniferyl alcohol <=> Guaiacyl lignin (R02596, EC 1.11.1.21). Catalysed by catalase-peroxidase: IMCC26256_111495.
  4-Coumaryl alcohol <=> p-Hydroxyphenyl lignin (R04007, EC 1.11.1.21). Catalysed by catalase-peroxidase: IMCC26256_111495.
  Dimethylallyl diphosphate <=> tRNA containing 6-isopentenyladenosine. Dimethylallyl diphosphate + tRNA adenine <=> Diphosphate + tRNA containing 6-isopentenyladenosine (R01122, EC 2.5.1.75). Catalysed by tRNA dimethylallyltransferase: IMCC26256_11834.
  Dimethylallyl diphosphate <=> 1-Hydroxy-2-methyl-2-butenyl 4-diphosphate. Dimethylallyl diphosphate + 2 Oxidized ferredoxin + H2O <=> 1-Hydroxy-2-methyl-2-butenyl 4-diphosphate + 2 Reduced ferredoxin + 2 H+ (R08210, EC 1.17.7.4). Catalysed by 4-hydroxy-3-methylbut-2-en-1-yl diphosphate reductase: IMCC26256_111115.
  (S)-2-Acetolactate <=> (R)-Acetoin. (S)-2-Acetolactate <=> (R)-Acetoin + CO2 (R02948, EC 4.1.1.5). Catalysed by acetolactate decarboxylase: IMCC26256_111802.
  2-Oxoglutarate <=> Succinyl-CoA. 2 Reduced ferredoxin + Succinyl-CoA + CO2 + 2 H+ <=> 2 Oxidized ferredoxin + 2-Oxoglutarate + CoA (R01197, EC 1.2.7.11, 1.2.7.3). Catalysed by 2-oxoglutarate/2-oxoacid ferredoxin oxidoreductase subunit alpha: IMCC26256_111088; 2-oxoglutarate/2-oxoacid ferredoxin oxidoreductase subunit beta: IMCC26256_111089.
  2-Oxoglutarate <=> Succinyl-CoA. 2-Oxoglutarate + CoA + NAD+ <=> Succinyl-CoA + CO2 + NADH + H+ (R08549, EC 1.2.1.105). Catalysed by dihydrolipoyl dehydrogenase: IMCC26256_111948.
  L-Glutamate <=> 2-Oxoglutarate. 2 L-Glutamate + NADP+ <=> L-Glutamine + 2-Oxoglutarate + NADPH + H+ (R00114, EC 1.4.1.13). Catalysed by glutamate synthase (NADPH) large chain: IMCC26256_111372; glutamate synthase (NADPH) small chain: IMCC26256_111371.
  L-Glutamate <=> L-Glutamyl 5-phosphate. ATP + L-Glutamate <=> ADP + L-Glutamyl 5-phosphate (R00239, EC 2.7.2.11). Catalysed by glutamate 5-kinase: IMCC26256_111507.
  L-Glutamate <=> N-Acetyl-L-glutamate. Acetyl-CoA + L-Glutamate <=> CoA + N-Acetyl-L-glutamate (R00259, EC 2.3.1.1). Catalysed by glutamate N-acetyltransferase / amino-acid N-acetyltransferase: IMCC26256_111059.
  N-Acetyl-L-glutamate <=> N-Acetyl-L-glutamate 5-phosphate. ATP + N-Acetyl-L-glutamate <=> ADP + N-Acetyl-L-glutamate 5-phosphate (R02649, EC 2.7.2.8). Catalysed by acetylglutamate kinase: IMCC26256_111060.
  Protoporphyrin <=> Magnesium protoporphyrin. ATP + Protoporphyrin + Magnesium cation + H2O <=> ADP + Orthophosphate + Magnesium protoporphyrin + 2 H+ (R03877, EC 6.6.1.1). Catalysed by magnesium chelatase subunit I: IMCC26256_112017.
  Heme <=> Heme O. Heme + H2O + trans,trans-Farnesyl diphosphate <=> Heme O + Diphosphate (R07411, EC 2.5.1.141). Catalysed by heme o synthase: IMCC26256_111181.
  Heme O <=> Heme A. Heme O + H2O + 2 Acceptor <=> Heme A + 2 Reduced acceptor (R07412, EC 1.17.99.9). Catalysed by heme a synthase: IMCC26256_111197.
  3-Phospho-D-glycerate <=> 3-Phospho-D-glyceroyl phosphate. ATP + 3-Phospho-D-glycerate <=> ADP + 3-Phospho-D-glyceroyl phosphate (R01512, EC 2.7.2.3). Catalysed by phosphoglycerate kinase: IMCC26256_111220.
  3-Phospho-D-glycerate <=> 3-Phosphonooxypyruvate. 3-Phospho-D-glycerate + NAD+ <=> 3-Phosphonooxypyruvate + NADH + H+ (R01513, EC 1.1.1.95). Catalysed by D-3-phosphoglycerate dehydrogenase / 2-oxoglutarate reductase: IMCC26256_11662.
  O-Phospho-L-serine <=> 3-Phosphonooxypyruvate. O-Phospho-L-serine + 2-Oxoglutarate <=> 3-Phosphonooxypyruvate + L-Glutamate (R04173, EC 2.6.1.52). Catalysed by phosphoserine aminotransferase: IMCC26256_11375.
  L-Homocysteine <=> L-Methionine. 5-Methyltetrahydrofolate + L-Homocysteine <=> Tetrahydrofolate + L-Methionine (R00946, EC 2.1.1.13). Catalysed by 5-methyltetrahydrofolate--homocysteine methyltransferase: IMCC26256_111934.
  2-(2'-Methylthio)ethylmalic acid <=> 3-(2'-Methylthio)ethylmalic acid (R08620, EC 4.2.1.170). Catalysed by 3-isopropylmalate/(R)-2-methylmalate dehydratase large subunit: IMCC26256_11669.
  2-Oxo-5-methylthiopentanoic acid <=> Homomethionine. 2-Oxo-5-methylthiopentanoic acid + L-Amino acid <=> Homomethionine + 2-Oxo acid (R08622, EC 2.6.1.-). Catalysed by branched-chain amino acid aminotransferase: IMCC26256_111656, IMCC26256_11680.
  D-Glycerate <=> 2-Phospho-D-glycerate. D-Glycerate + ATP <=> 2-Phospho-D-glycerate + ADP (R08572, EC 2.7.1.165). Catalysed by glycerate 2-kinase: IMCC26256_11272.
  2-Phospho-D-glycerate <=> Phosphoenolpyruvate. 2-Phospho-D-glycerate <=> Phosphoenolpyruvate + H2O (R00658, EC 4.2.1.11). Catalysed by enolase 1/2/3: IMCC26256_11397.
  2-Phospho-D-glycerate <=> 3-Phospho-D-glycerate (R01518, EC 5.4.2.11, 5.4.2.12). Catalysed by 2,3-bisphosphoglycerate-dependent phosphoglycerate mutase: IMCC26256_111314; 2,3-bisphosphoglycerate-independent phosphoglycerate mutase: IMCC26256_111712.
  Ammonia <=> L-Glutamine. L-Glutamine + H2O <=> L-Glutamate + Ammonia (R00256, EC 3.5.1.2, 6.3.5.5). Catalysed by carbamoyl-phosphate synthase large subunit: IMCC26256_111029; carbamoyl-phosphate synthase small subunit: IMCC26256_111028; phosphoribosylformylglycinamidine synthase subunit PurQ / glutaminase: IMCC26256_112293.
  L-Proline <=> (S)-1-Pyrroline-5-carboxylate. L-Proline + NAD+ <=> (S)-1-Pyrroline-5-carboxylate + NADH + H+ (R01248, EC 1.5.1.2). Catalysed by pyrroline-5-carboxylate reductase: IMCC26256_112232.
  L-Proline <=> (S)-1-Pyrroline-5-carboxylate. L-Proline + NADP+ <=> (S)-1-Pyrroline-5-carboxylate + NADPH + H+ (R01251, EC 1.5.1.2). Catalysed by pyrroline-5-carboxylate reductase: IMCC26256_112232.
  ATP + Glycerol <=> ADP + sn-Glycerol 3-phosphate (R00847, EC 2.7.1.30). Catalysed by glycerol kinase: IMCC26256_112031, IMCC26256_11930.
  Links D-Glyceraldehyde and D-Glycerate. D-Glyceraldehyde + NAD+ + H2O <=> D-Glycerate + NADH + H+ (R01752, EC 1.2.1.3). Catalysed by aldehyde dehydrogenase (NAD+): IMCC26256_111389, IMCC26256_1124, IMCC26256_11645, IMCC26256_11890.
  Phosphatidate <=> CDP-diacylglycerol. CTP + Phosphatidate <=> Diphosphate + CDP-diacylglycerol (R01799, EC 2.7.7.41). Catalysed by phosphatidate cytidylyltransferase: IMCC26256_11796.
  Phosphatidate <=> 1-Acyl-sn-glycerol 3-phosphate. Phosphatidate + CoA <=> 1-Acyl-sn-glycerol 3-phosphate + Acyl-CoA (R02241, EC 2.3.1.51). Catalysed by 1-acyl-sn-glycerol-3-phosphate acyltransferase: IMCC26256_111114, IMCC26256_11929.
  Links Triacylglycerol and 1,2-Diacyl-sn-glycerol. Triacylglycerol + CoA <=> 1,2-Diacyl-sn-glycerol + Acyl-CoA (R02251, EC 2.3.1.20). Catalysed by wax synthase / diacylglycerol O-acyltransferase: IMCC26256_11295, IMCC26256_11376, IMCC26256_11883.
  ADP <=> ATP. ATP + NDP <=> ADP + Nucleoside triphosphate (R00331, EC 2.7.4.6). Catalysed by nucleoside-diphosphate kinase: IMCC26256_111520.
  L-Glutamate 5-semialdehyde <=> L-Glutamyl 5-phosphate. L-Glutamate 5-semialdehyde + Orthophosphate + NADP+ <=> L-Glutamyl 5-phosphate + NADPH + H+ (R03313, EC 1.2.1.41). Catalysed by glutamate-5-semialdehyde dehydrogenase: IMCC26256_111506.
  N-Acetyl-L-glutamate 5-semialdehyde <=> N-Acetyl-L-glutamate 5-phosphate. N-Acetyl-L-glutamate 5-semialdehyde + Orthophosphate + NADP+ <=> N-Acetyl-L-glutamate 5-phosphate + NADPH + H+ (R03443, EC 1.2.1.38). Catalysed by N-acetyl-gamma-glutamyl-phosphate reductase: IMCC26256_111058.
  sn-Glycerol 3-phosphate <=> Glycerone phosphate. sn-Glycerol 3-phosphate + NAD+ <=> Glycerone phosphate + NADH + H+ (R00842, EC 1.1.1.94). Catalysed by glycerol-3-phosphate dehydrogenase (NAD(P)+): IMCC26256_11694.
  sn-Glycerol 3-phosphate <=> Glycerone phosphate. sn-Glycerol 3-phosphate + NADP+ <=> Glycerone phosphate + NADPH + H+ (R00844, EC 1.1.1.94). Catalysed by glycerol-3-phosphate dehydrogenase (NAD(P)+): IMCC26256_11694.
  sn-Glycerol 3-phosphate <=> Glycerone phosphate. sn-Glycerol 3-phosphate + FAD <=> Glycerone phosphate + FADH2 (R00848, EC 1.1.5.3). Catalysed by glycerol-3-phosphate dehydrogenase: IMCC26256_112029.
  sn-Glycerol 3-phosphate <=> 1-Acyl-sn-glycerol 3-phosphate. Acyl phosphate + sn-Glycerol 3-phosphate <=> 1-Acyl-sn-glycerol 3-phosphate + Orthophosphate (R12241, EC 2.3.1.275). Catalysed by acyl phosphate:glycerol-3-phosphate acyltransferase: IMCC26256_11312.
  D-Ribulose 5-phosphate <=> D-Xylulose 5-phosphate (R01529, EC 5.1.3.1). Catalysed by ribulose-phosphate 3-epimerase: IMCC26256_111042.
  2-Polyprenyl-6-methoxy-1,4-benzoquinone <=> 2-Polyprenyl-3-methyl-6-methoxy-1,4-benzoquinone. 2-Polyprenyl-6-methoxy-1,4-benzoquinone + S-Adenosyl-L-methionine <=> 2-Polyprenyl-3-methyl-6-methoxy-1,4-benzoquinone + S-Adenosyl-L-homocysteine (R08774). Catalysed by demethylmenaquinone methyltransferase / 2-methoxy-6-polyprenyl-1,4-benzoquinol methylase: IMCC26256_111888.
  D-Fructose 6-phosphate <=> D-Fructose 1,6-bisphosphate. ATP + D-Fructose 6-phosphate <=> ADP + D-Fructose 1,6-bisphosphate (R00756, EC 2.7.1.11). Catalysed by ATP-dependent phosphofructokinase / diphosphate-dependent phosphofructokinase: IMCC26256_11931.
  D-Glyceraldehyde 3-phosphate <=> Glycerone phosphate (R01015, EC 5.3.1.1). Catalysed by triosephosphate isomerase (TIM): IMCC26256_111219.
  D-Glyceraldehyde 3-phosphate <=> 3-Phospho-D-glyceroyl phosphate. D-Glyceraldehyde 3-phosphate + Orthophosphate + NAD+ <=> 3-Phospho-D-glyceroyl phosphate + NADH + H+ (R01061, EC 1.2.1.12). Catalysed by glyceraldehyde 3-phosphate dehydrogenase (phosphorylating): IMCC26256_111221.
  D-Glyceraldehyde 3-phosphate + D-Fructose 6-phosphate <=> D-Erythrose 4-phosphate + D-Xylulose 5-phosphate. D-Fructose 6-phosphate + D-Glyceraldehyde 3-phosphate <=> D-Erythrose 4-phosphate + D-Xylulose 5-phosphate (R01067, EC 2.2.1.1). Catalysed by transketolase: IMCC26256_111173.
  D-Glyceraldehyde 3-phosphate + Sedoheptulose 7-phosphate <=> D-Xylulose 5-phosphate + D-Ribose 5-phosphate. Sedoheptulose 7-phosphate + D-Glyceraldehyde 3-phosphate <=> D-Ribose 5-phosphate + D-Xylulose 5-phosphate (R01641, EC 2.2.1.1). Catalysed by transketolase: IMCC26256_111173.
  D-Ribose 5-phosphate <=> 5-Phospho-alpha-D-ribose 1-diphosphate. ATP + D-Ribose 5-phosphate <=> AMP + 5-Phospho-alpha-D-ribose 1-diphosphate (R01049, EC 2.7.6.1). Catalysed by ribose-phosphate pyrophosphokinase: IMCC26256_11389.
  D-Ribose 5-phosphate <=> D-Ribulose 5-phosphate (R01056, EC 5.3.1.6). Catalysed by ribose 5-phosphate isomerase B: IMCC26256_111690.
  D-Glyceraldehyde 3-phosphate + Sedoheptulose 7-phosphate <=> D-Erythrose 4-phosphate + D-Fructose 6-phosphate. Sedoheptulose 7-phosphate + D-Glyceraldehyde 3-phosphate <=> D-Erythrose 4-phosphate + D-Fructose 6-phosphate (R08575, EC 2.2.1.2). Catalysed by transaldolase: IMCC26256_111174.
  D-Fructose 6-phosphate <=> D-Fructose 1,6-bisphosphate. D-Fructose 1,6-bisphosphate + H2O <=> D-Fructose 6-phosphate + Orthophosphate (R00762, EC 3.1.3.11). Catalysed by fructose-1,6-bisphosphatase II: IMCC26256_111677.
  D-Fructose 6-phosphate <=> D-Fructose 1,6-bisphosphate. Diphosphate + D-Fructose 6-phosphate <=> Orthophosphate + D-Fructose 1,6-bisphosphate (R00764, EC 2.7.1.90). Catalysed by ATP-dependent phosphofructokinase / diphosphate-dependent phosphofructokinase: IMCC26256_11931.
  2-Oxoadipate <=> Glutaryl-CoA. 2-Oxoadipate + CoA + NAD+ <=> Glutaryl-CoA + CO2 + NADH + H+ (R01933, EC 1.2.1.-). Catalysed by dihydrolipoyl dehydrogenase: IMCC26256_111948.
  Indole <=> L-Tryptophan. L-Serine + Indole <=> L-Tryptophan + H2O (R00674, EC 4.2.1.20). Catalysed by tryptophan synthase alpha chain: IMCC26256_111243; tryptophan synthase beta chain: IMCC26256_111244.
  Propanoyl-CoA <=> (S)-Methylmalonyl-CoA. ATP + Propanoyl-CoA + HCO3- <=> ADP + Orthophosphate + (S)-Methylmalonyl-CoA (R01859, EC 6.4.1.3). Catalysed by propionyl-CoA carboxylase beta subunit: IMCC26256_11171; acetyl-CoA/propionyl-CoA/long-chain acyl-CoA carboxylase, biotin carboxylase, biotin carboxyl carrier protein: IMCC26256_111658.
  Prephenate <=> 3-(4-Hydroxyphenyl)pyruvate. Prephenate + NAD+ <=> 3-(4-Hydroxyphenyl)pyruvate + CO2 + NADH + H+ (R01728, EC 1.3.1.12). Catalysed by prephenate dehydrogenase: IMCC26256_111111.
  Isocitrate <=> Oxalosuccinate. Isocitrate + NADP+ <=> Oxalosuccinate + NADPH + H+ (R01899, EC 1.1.1.42). Catalysed by isocitrate dehydrogenase: IMCC26256_112039.
  Oxalosuccinate <=> 2-Oxoglutarate. Oxalosuccinate <=> 2-Oxoglutarate + CO2 (R00268, EC 1.1.1.42). Catalysed by isocitrate dehydrogenase: IMCC26256_112039.
  (S)-Malate <=> Fumarate. (S)-Malate <=> Fumarate + H2O (R01082, EC 4.2.1.2). Catalysed by fumarate hydratase, class II: IMCC26256_11875.
  alpha-D-Glucose 6-phosphate <=> beta-D-Glucose 6-phosphate (R02739, EC 5.3.1.9). Catalysed by glucose-6-phosphate isomerase: IMCC26256_1186; glucose/mannose-6-phosphate isomerase: IMCC26256_111635.
  alpha-D-Glucose 6-phosphate <=> beta-D-Fructose 6-phosphate (R02740, EC 5.3.1.9). Catalysed by glucose-6-phosphate isomerase: IMCC26256_1186; glucose/mannose-6-phosphate isomerase: IMCC26256_111635.
  alpha-D-Glucose 6-phosphate <=> D-Fructose 6-phosphate (R13199, EC 5.3.1.9). Catalysed by glucose-6-phosphate isomerase: IMCC26256_1186; glucose/mannose-6-phosphate isomerase: IMCC26256_111635.
  D-Glucose 6-phosphate <=> D-Glucose. ATP + D-Glucose <=> ADP + D-Glucose 6-phosphate (R00299, EC 2.7.1.2). Catalysed by glucokinase: IMCC26256_11909.
  D-Glucono-1,5-lactone <=> D-Gluconic acid. D-Glucono-1,5-lactone + H2O <=> D-Gluconic acid (R01519, EC 3.1.1.17). Catalysed by gluconolactonase: IMCC26256_11738.
  D-Glucose 6-phosphate <=> D-Fructose 6-phosphate (R00771, EC 5.3.1.9). Catalysed by glucose-6-phosphate isomerase: IMCC26256_1186; glucose/mannose-6-phosphate isomerase: IMCC26256_111635.
  D-Glucose 6-phosphate <=> 1D-myo-Inositol 3-phosphate (R07324, EC 5.5.1.4). Catalysed by myo-inositol-1-phosphate synthase: IMCC26256_112334.
  1D-myo-Inositol 3-phosphate <=> myo-Inositol. 1D-myo-Inositol 3-phosphate + H2O <=> myo-Inositol + Orthophosphate (R01187, EC 3.1.3.25). Catalysed by myo-inositol-1(or 4)-monophosphatase: IMCC26256_111446, IMCC26256_111447.
  L-Homoserine <=> O-Succinyl-L-homoserine. Succinyl-CoA + L-Homoserine <=> CoA + O-Succinyl-L-homoserine (R01777, EC 2.3.1.46). Catalysed by homoserine O-acetyltransferase/O-succinyltransferase: IMCC26256_11164.
  Succinate <=> Succinyl-CoA. ATP + Succinate + CoA <=> ADP + Orthophosphate + Succinyl-CoA (R00405, EC 6.2.1.5). Catalysed by succinyl-CoA synthetase alpha subunit: IMCC26256_112044; succinyl-CoA synthetase beta subunit: IMCC26256_112045.
  Succinate <=> Fumarate. Quinone + Succinate <=> Hydroquinone + Fumarate (R02164, EC 1.3.5.1). Catalysed by succinate dehydrogenase flavoprotein subunit: IMCC26256_112019; succinate dehydrogenase iron-sulfur subunit: IMCC26256_112020; succinate dehydrogenase cytochrome b subunit: IMCC26256_112018.
  Aminofructose 6-phosphate <=> Iminoerythrose 4-phosphate. Aminofructose 6-phosphate + D-Ribose 5-phosphate <=> Iminoerythrose 4-phosphate + Sedoheptulose 7-phosphate (R06590, EC 2.2.1.1). Catalysed by transketolase: IMCC26256_111173.
  AMP <=> ADP. ATP + AMP <=> 2 ADP (R00127, EC 2.7.4.3). Catalysed by adenylate kinase: IMCC26256_112132.
  IMP <=> 1-(5'-Phosphoribosyl)-5-formamido-4-imidazolecarboxamide. IMP + H2O <=> 1-(5'-Phosphoribosyl)-5-formamido-4-imidazolecarboxamide (R01127, EC 3.5.4.10). Catalysed by phosphoribosylaminoimidazolecarboxamide formyltransferase / IMP cyclohydrolase: IMCC26256_112042.
  IMP <=> Xanthosine 5'-phosphate. IMP + NAD+ + H2O <=> Xanthosine 5'-phosphate + NADH + H+ (R01130, EC 1.1.1.205). Catalysed by IMP dehydrogenase: IMCC26256_112051.
  Xanthosine 5'-phosphate <=> Xanthine. Xanthosine 5'-phosphate + Diphosphate <=> Xanthine + 5-Phospho-alpha-D-ribose 1-diphosphate (R02142, EC 2.4.2.8). Catalysed by hypoxanthine phosphoribosyltransferase: IMCC26256_11243.
  Xanthosine 5'-phosphate <=> Xanthosine. Xanthosine 5'-phosphate + H2O <=> Xanthosine + Orthophosphate (R02719, EC 3.1.3.5). Catalysed by 5'/3'-nucleotidase: IMCC26256_111986, IMCC26256_11858.
  Sulfate <=> Adenylyl sulfate. ATP + Sulfate <=> Diphosphate + Adenylyl sulfate (R00529, EC 2.7.7.4). Catalysed by sulfate adenylyltransferase subunit 1: IMCC26256_111295; sulfate adenylyltransferase subunit 2: IMCC26256_111294.
  Ethanol <=> Acetaldehyde. Ethanol + NAD+ <=> Acetaldehyde + NADH + H+ (R00754, EC 1.1.1.1). Catalysed by S-(hydroxymethyl)glutathione dehydrogenase / alcohol dehydrogenase: IMCC26256_11642.
  5-Phosphoribosylamine <=> 5-Phospho-alpha-D-ribose 1-diphosphate. 5-Phosphoribosylamine + Diphosphate + L-Glutamate <=> L-Glutamine + 5-Phospho-alpha-D-ribose 1-diphosphate + H2O (R01072, EC 2.4.2.14). Catalysed by amidophosphoribosyltransferase: IMCC26256_112288.
  L-Leucine <=> 4-Methyl-2-oxopentanoate. L-Leucine + 2-Oxoglutarate <=> 4-Methyl-2-oxopentanoate + L-Glutamate (R01090, EC 2.6.1.42). Catalysed by branched-chain amino acid aminotransferase: IMCC26256_111656, IMCC26256_11680.
  Butanoyl-CoA <=> Crotonoyl-CoA. Butanoyl-CoA + FAD <=> FADH2 + Crotonoyl-CoA (R01175, EC 1.3.8.7). Catalysed by acyl-CoA dehydrogenase: IMCC26256_111872, IMCC26256_11664, IMCC26256_11729.
  alpha-D-Glucose <=> beta-D-Glucose (R01602, EC 5.1.3.3). Catalysed by aldose 1-epimerase: IMCC26256_1185.
  beta-D-Glucose <=> beta-D-Glucose 6-phosphate. ATP + beta-D-Glucose <=> ADP + beta-D-Glucose 6-phosphate (R01600, EC 2.7.1.2). Catalysed by glucokinase: IMCC26256_11909.
  Apo-[acyl-carrier protein] <=> Acyl-carrier protein. CoA + Apo-[acyl-carrier protein] <=> Adenosine 3',5'-bisphosphate + Acyl-carrier protein (R01625, EC 2.7.8.7). Catalysed by holo-[acyl-carrier protein] synthase: IMCC26256_112066.
  alpha-D-Glucose <=> alpha-D-Glucose 6-phosphate. ATP + alpha-D-Glucose <=> ADP + alpha-D-Glucose 6-phosphate (R01786, EC 2.7.1.2). Catalysed by glucokinase: IMCC26256_11909.
  N-Acetylornithine <=> N-Acetyl-L-glutamate 5-semialdehyde. N-Acetylornithine + 2-Oxoglutarate <=> N-Acetyl-L-glutamate 5-semialdehyde + L-Glutamate (R02283, EC 2.6.1.11). Catalysed by acetylornithine/N-succinyldiaminopimelate aminotransferase: IMCC26256_111061.
  Prunasin <=> Mandelonitrile. Prunasin + H2O <=> Mandelonitrile + D-Glucose (R02558, EC 3.2.1.21). Catalysed by beta-glucosidase: IMCC26256_111541; beta-glucosidase: IMCC26256_111571, IMCC26256_112016.
  Long-chain alcohol <=> Wax ester. Long-chain acyl-CoA + Long-chain alcohol <=> CoA + Wax ester (R13459, EC 2.3.1.75). Catalysed by wax synthase / diacylglycerol O-acyltransferase: IMCC26256_11295, IMCC26256_11376, IMCC26256_11883.
  (R,R)-Butane-2,3-diol <=> (R)-Acetoin. (R,R)-Butane-2,3-diol + NAD+ <=> (R)-Acetoin + NADH + H+ (R02946, EC 1.1.1.4). Catalysed by (R,R)-butanediol dehydrogenase / meso-butanediol dehydrogenase / diacetyl reductase: IMCC26256_11600.
  Prunasin <=> Amygdalin. Prunasin + D-Glucose <=> Amygdalin + H2O (R02985, EC 3.2.1.21). Catalysed by beta-glucosidase: IMCC26256_111541; beta-glucosidase: IMCC26256_111571, IMCC26256_112016.
  (S)-3-Hydroxybutanoyl-CoA <=> Crotonoyl-CoA. (S)-3-Hydroxybutanoyl-CoA <=> Crotonoyl-CoA + H2O (R03026, EC 4.2.1.17). Catalysed by enoyl-CoA hydratase: IMCC26256_111599, IMCC26256_11405.
  (S)-2-Methylbutanoyl-CoA <=> 2-Methylbut-2-enoyl-CoA. (S)-2-Methylbutanoyl-CoA + Acceptor <=> 2-Methylbut-2-enoyl-CoA + Reduced acceptor (R03172, EC 1.3.8.7). Catalysed by acyl-CoA dehydrogenase: IMCC26256_111872, IMCC26256_11664, IMCC26256_11729.
  5-Phosphoribosylamine <=> 5'-Phosphoribosylglycinamide. ATP + 5-Phosphoribosylamine + Glycine <=> ADP + Orthophosphate + 5'-Phosphoribosylglycinamide (R04144, EC 6.3.4.13). Catalysed by phosphoribosylamine---glycine ligase: IMCC26256_112297.
  5'-Phosphoribosylglycinamide <=> 5'-Phosphoribosyl-N-formylglycinamide. 10-Formyltetrahydrofolate + 5'-Phosphoribosylglycinamide <=> Tetrahydrofolate + 5'-Phosphoribosyl-N-formylglycinamide (R04325, EC 2.1.2.2). Catalysed by phosphoribosylglycinamide formyltransferase 1: IMCC26256_112043.
  5'-Phosphoribosyl-N-formylglycinamide <=> 2-(Formamido)-N1-(5'-phosphoribosyl)acetamidine. ATP + 5'-Phosphoribosyl-N-formylglycinamide + L-Glutamine + H2O <=> ADP + Orthophosphate + 2-(Formamido)-N1-(5'-phosphoribosyl)acetamidine + L-Glutamate (R04463, EC 6.3.5.3). Catalysed by phosphoribosylformylglycinamidine synthase subunit PurS: IMCC26256_112294; phosphoribosylformylglycinamidine synthase subunit PurQ / glutaminase: IMCC26256_112293; phosphoribosylformylglycinamidine synthase subunit PurL: IMCC26256_112290.
  2-(Formamido)-N1-(5'-phosphoribosyl)acetamidine <=> Aminoimidazole ribotide. ATP + 2-(Formamido)-N1-(5'-phosphoribosyl)acetamidine <=> ADP + Orthophosphate + Aminoimidazole ribotide (R04208, EC 6.3.3.1). Catalysed by phosphoribosylformylglycinamidine cyclo-ligase: IMCC26256_112287.
  Aminoimidazole ribotide <=> 5-Carboxyamino-1-(5-phospho-D-ribosyl)imidazole. ATP + Aminoimidazole ribotide + HCO3- <=> ADP + Orthophosphate + 5-Carboxyamino-1-(5-phospho-D-ribosyl)imidazole (R07404, EC 6.3.4.18). Catalysed by 5-(carboxyamino)imidazole ribonucleotide synthase: IMCC26256_11742.
  5-Carboxyamino-1-(5-phospho-D-ribosyl)imidazole <=> 1-(5-Phospho-D-ribosyl)-5-amino-4-imidazolecarboxylate (R07405, EC 5.4.99.18). Catalysed by 5-(carboxyamino)imidazole ribonucleotide mutase: IMCC26256_11142.
  1-(5-Phospho-D-ribosyl)-5-amino-4-imidazolecarboxylate <=> 1-(5'-Phosphoribosyl)-5-amino-4-(N-succinocarboxamide)-imidazole. ATP + 1-(5-Phospho-D-ribosyl)-5-amino-4-imidazolecarboxylate + L-Aspartate <=> ADP + Orthophosphate + 1-(5'-Phosphoribosyl)-5-amino-4-(N-succinocarboxamide)-imidazole (R04591, EC 6.3.2.6). Catalysed by phosphoribosylaminoimidazole-succinocarboxamide synthase: IMCC26256_112295.
  1-(5'-Phosphoribosyl)-5-amino-4-(N-succinocarboxamide)-imidazole <=> 1-(5'-Phosphoribosyl)-5-amino-4-imidazolecarboxamide. 1-(5'-Phosphoribosyl)-5-amino-4-(N-succinocarboxamide)-imidazole <=> Fumarate + 1-(5'-Phosphoribosyl)-5-amino-4-imidazolecarboxamide (R04559, EC 4.3.2.2). Catalysed by adenylosuccinate lyase: IMCC26256_112296.
  1-(5'-Phosphoribosyl)-5-amino-4-imidazolecarboxamide <=> 1-(5'-Phosphoribosyl)-5-formamido-4-imidazolecarboxamide. 10-Formyltetrahydrofolate + 1-(5'-Phosphoribosyl)-5-amino-4-imidazolecarboxamide <=> Tetrahydrofolate + 1-(5'-Phosphoribosyl)-5-formamido-4-imidazolecarboxamide (R04560, EC 2.1.2.3). Catalysed by phosphoribosylaminoimidazolecarboxamide formyltransferase / IMP cyclohydrolase: IMCC26256_112042.
  (2S,3S)-3-Hydroxy-2-methylbutanoyl-CoA <=> 2-Methylbut-2-enoyl-CoA. (2S,3S)-3-Hydroxy-2-methylbutanoyl-CoA <=> 2-Methylbut-2-enoyl-CoA + H2O (R04204, EC 4.2.1.17). Catalysed by enoyl-CoA hydratase: IMCC26256_111599, IMCC26256_11405.
  2-Octaprenyl-6-methoxy-1,4-benzoquinone <=> 2-Octaprenyl-3-methyl-6-methoxy-1,4-benzoquinone. 2-Octaprenyl-6-methoxy-1,4-benzoquinone + S-Adenosyl-L-methionine <=> 2-Octaprenyl-3-methyl-6-methoxy-1,4-benzoquinone + S-Adenosyl-L-homocysteine (R04990). Catalysed by demethylmenaquinone methyltransferase / 2-methoxy-6-polyprenyl-1,4-benzoquinol methylase: IMCC26256_111888.
  Butanoyl-CoA <=> Crotonoyl-CoA. Butanoyl-CoA + NADP+ <=> Crotonoyl-CoA + NADPH + H+ (R09738, EC 1.3.1.86). Catalysed by crotonyl-CoA reductase: IMCC26256_11169.
  meso-2,3-Butanediol <=> (S)-Acetoin. meso-2,3-Butanediol + NAD+ <=> (S)-Acetoin + NADH + H+ (R10504, EC 1.1.1.-). Catalysed by (R,R)-butanediol dehydrogenase / meso-butanediol dehydrogenase / diacetyl reductase: IMCC26256_11600.
  Very-long-chain acyl-CoA <=> Very-long-chain alpha-carboxyacyl-CoA. ATP + Very-long-chain acyl-CoA + HCO3- <=> ADP + Orthophosphate + Very-long-chain alpha-carboxyacyl-CoA (R13256, EC 6.4.1.-). Catalysed by acetyl-CoA/propionyl-CoA/long-chain acyl-CoA carboxylase, biotin carboxylase, biotin carboxyl carrier protein: IMCC26256_111658.
  UDP-glucose <=> D-Glucose 1-phosphate. UTP + D-Glucose 1-phosphate <=> Diphosphate + UDP-glucose (R00289, EC 2.7.7.9). Catalysed by UTP--glucose-1-phosphate uridylyltransferase: IMCC26256_11313.
  Sucrose <=> D-Fructose. Sucrose + H2O <=> D-Fructose + D-Glucose (R00801, EC 3.2.1.20). Catalysed by alpha-glucosidase: IMCC26256_1192.
  Enzyme N6-(dihydrolipoyl)lysine + NAD+ <=> Enzyme N6-(lipoyl)lysine + NADH + H+ (R07618, EC 1.8.1.4). Catalysed by dihydrolipoyl dehydrogenase: IMCC26256_111948.

[Other genes on the map]
  IMCC26256_111462: pyruvate phosphate dikinase [K01006; EC 2.7.9.1]
  IMCC26256_11768: phosphate:acyl-(acyl carrier protein) acyltransferase [K03621; EC 2.3.1.274]

[Modules complete in this genome]
  Valine/isoleucine biosynthesis, pyruvate => valine / 2-oxobutanoate => isoleucine (M00019)
  Tryptophan biosynthesis, chorismate => tryptophan (M00023)
  Leucine biosynthesis, 2-oxoisovalerate => 2-oxoisocaproate (M00432)
  Siroheme biosynthesis, glutamyl-tRNA => siroheme (M00846)
  dTDP-L-Rha biosynthesis, Glc-1P => dTDP-L-Rha (M00793)
